Escherichia_coli_str_K_12_substr_MG1655.mat&Lactobacillus_plantarum_JDM1.mat (Aruldoss-Immanuel/Community_model): CoA synthesis
Organism: Escherichia coli
19 reactions and 18 genes.

- 3-methyl-2-oxobutanoate + H2O + 5,10-Methylenetetrahydrofolate → 2-Dehydropantoate + 5,6,7,8-Tetrahydrofolate in the c org1. 3-methyl-2-oxobutanoate hydroxymethyltransferase, encoded by 511145.12.peg.138_org1.
- 2-Dehydropantoate + H+ + NADPH ⇌ NADP+ + (R)-Pantoate in the c org1. 2 dehydropantoate 2 reductase, encoded by 511145.12.peg.3891_org1 or 511145.12.peg.442_org1.
- beta-alanine + ATP + (R)-Pantoate → AMP + H+ + (R)-Pantothenate + Diphosphate in the c org1. pantothenate synthase, encoded by 511145.12.peg.137_org1.
- ATP + (R)-Pantothenate → D-4-Phosphopantothenate + ADP + H+ in the c org1. Pantothenate Kinase, encoded by 511145.12.peg.4091_org1.
- D-4-Phosphopantothenate + ATP + L-cysteine → N-((R)-4-Phosphopantothenoyl)-L-cysteine + AMP + H+ + Diphosphate in the c org1. Phosphopantothenate-Cysteine Ligase, encoded by 511145.12.peg.3759_org1.
- N-((R)-4-Phosphopantothenoyl)-L-cysteine + H+ → CO2 + Pantetheine 4-phosphate in the c org1. Phosphopantothenoylcysteine Decarboxylase, encoded by 511145.12.peg.3759_org1.
- ATP + H+ + Pantetheine 4-phosphate → Dephospho-CoA + Diphosphate in the c org1. Phosphopantetheine Adenylyltransferase (Ec 2.7.7.3), encoded by 511145.12.peg.3754_org1.
- ATP + Dephospho-CoA → ADP + CoA + H+ in the c org1. Dephospho Coenzyme A Kinase, encoded by 511145.12.peg.106_org1.
- D-4-Phosphopantothenate + CTP + L-cysteine → N-((R)-4-Phosphopantothenoyl)-L-cysteine + CMP + H+ + Diphosphate in the c org1. (R)-4-Phosphopantothenate:L-Cysteine Ligase Ec:6.3.2.5, encoded by 511145.12.peg.3759_org1.
- apoprotein + CoA → acyl carrier protein + H+ + adenosine 3,5-bismonophosphate(4-) in the c org2. acyl-carrier protein synthase, encoded by 644042.15.peg.427_org2.
- 2-Dehydropantoate + H+ + NADPH ⇌ NADP+ + (R)-Pantoate in the c org2. 2 dehydropantoate 2 reductase, encoded by 644042.15.peg.2312_org2 or 644042.15.peg.2102_org2 or 644042.15.peg.305_org2.
- ATP + (R)-Pantothenate → D-4-Phosphopantothenate + ADP + H+ in the c org2. Pantothenate Kinase, encoded by 644042.15.peg.774_org2.
- D-4-Phosphopantothenate + ATP + L-cysteine → N-((R)-4-Phosphopantothenoyl)-L-cysteine + AMP + H+ + Diphosphate in the c org2. Phosphopantothenate-Cysteine Ligase, encoded by 644042.15.peg.1388_org2.
- N-((R)-4-Phosphopantothenoyl)-L-cysteine + H+ → CO2 + Pantetheine 4-phosphate in the c org2. Phosphopantothenoylcysteine Decarboxylase, encoded by 644042.15.peg.1388_org2 and 644042.15.peg.1388_org2.
- ATP + H+ + Pantetheine 4-phosphate → Dephospho-CoA + Diphosphate in the c org2. Phosphopantetheine Adenylyltransferase (Ec 2.7.7.3), encoded by 644042.15.peg.1835_org2.
- ATP + Dephospho-CoA → ADP + CoA + H+ in the c org2. Dephospho Coenzyme A Kinase, encoded by 644042.15.peg.1295_org2.
- D-4-Phosphopantothenate + CTP + L-cysteine → N-((R)-4-Phosphopantothenoyl)-L-cysteine + CMP + H+ + Diphosphate in the c org2. (R)-4-Phosphopantothenate:L-Cysteine Ligase Ec:6.3.2.5, encoded by 644042.15.peg.1388_org2.
- apoprotein + CoA → acyl carrier protein + H+ + adenosine 3,5-bismonophosphate(4-) in the c org1. acyl-carrier protein synthase, encoded by 511145.12.peg.2665_org1.
- acyl carrier protein + H2O → apoprotein + H+ + Pantetheine 4-phosphate in the c org1. [acyl-carrier-protein] phosphodiesterase, encoded by 511145.12.peg.420_org1.